ABC transporters - Mycoplasmoides genitalium M2321
KEGG pathway mgc02010
Organism: Mycoplasmoides genitalium M2321 (Prokaryotes > Bacteria > Mycoplasmatota > Mycoplasmoides)
Genes are placed on KEGG's reference pathway by orthology. The organism may not use every step.
Only part of this genome's gene assignments is listed here.
Class: Environmental Information Processing > Membrane transport

Interactions and regulation (reference wiring, genes placed by orthology)
- Orthophosphate is linked to the complex of CM9_02455 [pstB] + CM9_02470 [pstS] (relation type not given).
- Orthophosphoric monoester is linked to the complex of CM9_01735 [phnC] + CM9_01740 [phnE] + CM9_01730 [phnD] (relation type not given).
- Spermidine/Putrescine is linked to the complex of CM9_00210 [potA] + CM9_00215 [potB] + CM9_00220 [potC] + CM9_00225 [potD] (relation type not given).
- Maltose/Maltodextrin is linked to CM9_01065 [msmX] (relation type not given).
- Galactose oligosaccharide/Cyclomaltodextrin/Maltodextrin is linked to CM9_01065 [msmX] (relation type not given).
- Melibiose/Raffinose/Isomaltotriose is linked to CM9_01065 [msmX] (relation type not given).
- Mannitol/D-Sorbitol is linked to CM9_01065 [msmX] (relation type not given).
- Sucrose/Maltose/alpha,alpha-Trehalose is linked to CM9_01065 [msmX] (relation type not given).
- Oligopeptide is linked to the complex of CM9_00455 [oppF] + CM9_00450 [oppD] + CM9_00445 [oppC] + CM9_00440 [oppB] (relation type not given).
- Cellobiose is linked to CM9_01065 [msmX] (relation type not given).
- alpha-1,5-L-Arabinobiose/alpha-1,5-L-Arabinotriose/alpha-1,5-L-Arabinotetraose is linked to CM9_01065 [msmX] (relation type not given).
- Chitobiose is linked to CM9_01065 [msmX] (relation type not given).
- D-Glucose/D-Mannose is linked to CM9_01065 [msmX] (relation type not given).
- Adenosine/Inosine/Uridine is linked to the complex of CM9_00200 [bmpA] + CM9_00665 [nupC] + CM9_00655 [nupA] + CM9_00660 [nupB] (relation type not given).
- Biotin is linked to the complex of CM9_01805 [ecfT] + cbiO/CM9_01815 [ecfA1] + cbiO/CM9_01810 [ecfA2] (relation type not given).

Genes
- CM9_02455: phosphate transport system ATP-binding protein [K02036; EC 7.3.2.1]
- CM9_02470: phosphate transport system substrate-binding protein [K02040]
- CM9_01735: phosphonate transport system ATP-binding protein [K02041; EC 7.3.2.2]
- CM9_01740: phosphonate transport system permease protein [K02042]
- CM9_01730: phosphonate transport system substrate-binding protein [K02044]
- CM9_00200: basic membrane protein A and related proteins [K07335]
- CM9_01065: multiple sugar transport system ATP-binding protein [K10112; EC 7.5.2.-]
- CM9_00455: oligopeptide transport system ATP-binding protein [K10823]
- CM9_00225: spermidine/putrescine transport system substrate-binding protein [K11069]
- CM9_00220: spermidine/putrescine transport system permease protein [K11070]
- CM9_00215: spermidine/putrescine transport system permease protein [K11071]
- CM9_00210: spermidine/putrescine transport system ATP-binding protein [K11072; EC 7.6.2.11]
- CM9_00440: oligopeptide transport system permease protein [K15581]
- CM9_00445: oligopeptide transport system permease protein [K15582]
- CM9_00450: oligopeptide transport system ATP-binding protein [K15583]
- CM9_01805: metal ABC transporter permease [K16785]
- cbiO (CM9_01005): energy-coupling factor transport system ATP-binding protein [K16786; EC 7.-.-.-]
- CM9_01815: energy-coupling factor transport system ATP-binding protein [K16786; EC 7.-.-.-]
- cbiO (CM9_01010): energy-coupling factor transport system ATP-binding protein [K16787; EC 7.-.-.-]
- CM9_01810: energy-coupling factor transport system ATP-binding protein [K16787; EC 7.-.-.-]
- CM9_00070: ATP-binding cassette, subfamily B, multidrug efflux pump [K18887]
- CM9_00075: ATP-binding cassette, subfamily B, multidrug efflux pump [K18888]
- CM9_00660: general nucleoside transport system permease protein [K23535]
- CM9_00665: general nucleoside transport system permease protein [K23536]
- CM9_00655: general nucleoside transport system ATP-binding protein [K23537]
